Pathway: Biosynthesis of nucleotide sugars - Aquirufa lenticrescens
KEGG pathway alen01250
Organism: Aquirufa lenticrescens (Prokaryotes > Bacteria > Bacteroidota > Aquirufa)
The steps and any description are KEGG's general ones. This genome's genes are matched to them by orthology.
Class: Pathway map

CMP-KDO biosynthesis, ribulose-5P => CMP-KDO (module M00063, complete in this genome)
Step 1: D-Ribulose 5-phosphate => D-Arabinose 5-phosphate. D-Arabinose 5-phosphate <=> D-Ribulose 5-phosphate (R01530, EC 5.3.1.13). Catalysed by arabinose-5-phosphate isomerase: G9X62_04340.
Step 2: D-Arabinose 5-phosphate => 3-Deoxy-D-manno-octulosonate 8-phosphate. 3-Deoxy-D-manno-octulosonate 8-phosphate + Orthophosphate <=> Phosphoenolpyruvate + D-Arabinose 5-phosphate + H2O (R03254, EC 2.5.1.55). Catalysed by 2-dehydro-3-deoxyphosphooctonate aldolase (KDO 8-P synthase): kdsA (G9X62_03575).
Step 3: 3-Deoxy-D-manno-octulosonate 8-phosphate => 3-Deoxy-D-manno-octulosonate. 3-Deoxy-D-manno-octulosonate 8-phosphate + H2O <=> 3-Deoxy-D-manno-octulosonate + Orthophosphate (R03350, EC 3.1.3.45). Catalysed by 3-deoxy-D-manno-octulosonate 8-phosphate phosphatase (KDO 8-P phosphatase): G9X62_05020.
Step 4: 3-Deoxy-D-manno-octulosonate => CMP-3-deoxy-D-manno-octulosonate. CTP + 3-Deoxy-D-manno-octulosonate <=> Diphosphate + CMP-3-deoxy-D-manno-octulosonate (R03351, EC 2.7.7.38). Catalysed by 3-deoxy-manno-octulosonate cytidylyltransferase (CMP-KDO synthetase): kdsB (G9X62_09120).

ADP-LDmanHep biosynthesis, sedoheptulose-7P => ADP-LDmanHep (module M00064, complete in this genome)
Step 1: Sedoheptulose 7-phosphate <=> D-glycero-beta-D-manno-Heptose 7-phosphate (R05645, EC 5.3.1.28). Catalysed by D-sedoheptulose 7-phosphate isomerase: lpcA (G9X62_02310), G9X62_06375.
Step 2: D-glycero-beta-D-manno-Heptose 7-phosphate => D-glycero-beta-D-manno-Heptose 1,7-bisphosphate. ATP + D-glycero-beta-D-manno-Heptose 7-phosphate <=> ADP + D-glycero-beta-D-manno-Heptose 1,7-bisphosphate (R05646, EC 2.7.1.167). Catalysed by D-beta-D-heptose 7-phosphate kinase / D-beta-D-heptose 1-phosphate adenosyltransferase: rfaE1 (G9X62_06370).
Step 3: D-glycero-beta-D-manno-Heptose 1,7-bisphosphate => D-glycero-beta-D-manno-Heptose 1-phosphate. Reaction R05647. No gene is listed for this step.
Step 4: D-glycero-beta-D-manno-Heptose 1-phosphate => ADP-D-glycero-beta-D-manno-heptose. ATP + D-glycero-beta-D-manno-Heptose 1-phosphate <=> Diphosphate + ADP-D-glycero-beta-D-manno-heptose (R05644, EC 2.7.7.70). Catalysed by D-beta-D-heptose 7-phosphate kinase / D-beta-D-heptose 1-phosphate adenosyltransferase: rfaE1; D-glycero-beta-D-manno-heptose 1-phosphate adenylyltransferase: rfaE2 (G9X62_03525).
Step 5: ADP-D-glycero-beta-D-manno-heptose <=> ADP-L-glycero-beta-D-manno-heptose (R05176, EC 5.1.3.20). Catalysed by ADP-L-glycero-D-manno-heptose 6-epimerase: rfaD (G9X62_06365), rfaD (G9X62_10770).

dTDP-L-Rha biosynthesis, Glc-1P => dTDP-L-Rha (module M00793, complete in this genome)
Step 1: D-Glucose 1-phosphate => dTDP-glucose. dTTP + D-Glucose 1-phosphate <=> Diphosphate + dTDP-glucose (R02328, EC 2.7.7.24). Catalysed by glucose-1-phosphate thymidylyltransferase: G9X62_08140, rfbA (G9X62_09475).
Step 2: dTDP-glucose => dTDP-4-oxo-6-deoxy-D-glucose. dTDP-glucose <=> dTDP-4-oxo-6-deoxy-D-glucose + H2O (R06513, EC 4.2.1.46). Catalysed by dTDP-glucose 4,6-dehydratase: G9X62_09175, rfbB (G9X62_09480).
Step 3: dTDP-4-oxo-6-deoxy-D-glucose <=> dTDP-4-dehydro-beta-L-rhamnose (R06514, EC 5.1.3.13). Catalysed by dTDP-4-dehydrorhamnose 3,5-epimerase: rfbC (G9X62_09415).
Step 4: dTDP-4-dehydro-beta-L-rhamnose => dTDP-L-rhamnose. Reaction R02777. No gene is listed for this step.

GDP-L-Fuc biosynthesis, GDP-Man => GDP-L-Fuc (module M01016, complete in this genome)
Step 1: GDP-mannose => GDP-4-dehydro-6-deoxy-D-mannose. GDP-mannose <=> GDP-4-dehydro-6-deoxy-D-mannose + H2O (R00888, EC 4.2.1.47). Catalysed by GDPmannose 4,6-dehydratase: gmd (G9X62_05540), gmd (G9X62_06385).
Step 2: GDP-4-dehydro-6-deoxy-D-mannose => GDP-L-fucose. GDP-L-fucose + NADP+ <=> GDP-4-dehydro-6-deoxy-D-mannose + NADPH + H+ (R05692, EC 1.1.1.271). Catalysed by GDP-L-fucose synthase: G9X62_04305.

UDP-MurNAc biosynthesis, Fru-6P => UDP-MurNAc (module M00995, partly present)
Step 1: D-Fructose 6-phosphate => D-Glucosamine 6-phosphate. L-Glutamine + D-Fructose 6-phosphate <=> L-Glutamate + D-Glucosamine 6-phosphate (R00768, EC 2.6.1.16). Catalysed by glutamine---fructose-6-phosphate transaminase (isomerizing): glmS (G9X62_07590).
Step 2: D-Glucosamine 6-phosphate => alpha-D-Glucosamine 1-phosphate. Reaction R02060. No gene is listed for this step.
Step 3: alpha-D-Glucosamine 1-phosphate => N-Acetyl-alpha-D-glucosamine 1-phosphate. Reaction R05332. No gene is listed for this step.
Step 4: N-Acetyl-alpha-D-glucosamine 1-phosphate => UDP-N-acetyl-alpha-D-glucosamine. Reaction R00416. No gene is listed for this step.
Step 5: UDP-N-acetyl-alpha-D-glucosamine => UDP-N-acetyl-3-(1-carboxyvinyl)-D-glucosamine. Phosphoenolpyruvate + UDP-N-acetyl-alpha-D-glucosamine <=> UDP-N-acetyl-3-(1-carboxyvinyl)-D-glucosamine + Orthophosphate (R00660, EC 2.5.1.7). Catalysed by UDP-N-acetylglucosamine 1-carboxyvinyltransferase: murA (G9X62_08785).
Step 6: UDP-N-acetyl-3-(1-carboxyvinyl)-D-glucosamine => UDP-N-acetylmuramate. UDP-N-acetylmuramate + NAD+ <=> UDP-N-acetyl-3-(1-carboxyvinyl)-D-glucosamine + NADH + H+ (R03191, EC 1.3.1.98). Catalysed by UDP-N-acetylmuramate dehydrogenase: murB (G9X62_03570). Alternatively: UDP-N-acetylmuramate + NADP+ <=> UDP-N-acetyl-3-(1-carboxyvinyl)-D-glucosamine + NADPH + H+ (R03192, EC 1.3.1.98). Catalysed by UDP-N-acetylmuramate dehydrogenase: murB.

GDP-D-Rha4N biosynthesis, Fru-6P => GDP-D-Rha4N (module M01006, partly present)
Step 1: D-Fructose 6-phosphate <=> D-Mannose 6-phosphate. Reaction R00772. No gene is listed for this step.
Step 2: D-Mannose 6-phosphate <=> D-Mannose 1-phosphate (R01818, EC 5.4.2.8). Catalysed by phosphomannomutase: glmM (G9X62_03670).
Step 3: D-Mannose 1-phosphate => GDP-mannose. GTP + D-Mannose 1-phosphate <=> Diphosphate + GDP-mannose (R00885, EC 2.7.7.13). Catalysed by mannose-1-phosphate guanylyltransferase: G9X62_01565.
Step 4: GDP-mannose => GDP-4-dehydro-6-deoxy-D-mannose. Reaction R00888 (gmd), as in step 1 of module M01016.
Step 5: GDP-4-dehydro-6-deoxy-D-mannose => GDP-4-amino-4,6-dideoxy-alpha-D-mannose. Reaction R10460. No gene is listed for this step.

UDP-Glc biosynthesis, Glc => UDP-Glc (module M00549, partly present)
Step 1: alpha-D-Glucose => alpha-D-Glucose 6-phosphate. ATP + alpha-D-Glucose <=> ADP + alpha-D-Glucose 6-phosphate (R01786, EC 2.7.1.2). Catalysed by glucokinase: G9X62_03605.
Step 2: alpha-D-Glucose 6-phosphate => D-Glucose 1-phosphate. D-Glucose 1-phosphate <=> alpha-D-Glucose 6-phosphate (R00959, EC 5.4.2.2). Catalysed by phosphoglucomutase: G9X62_02755.
Step 3: D-Glucose 1-phosphate => UDP-glucose. Reaction R00289. No gene is listed for this step.

UDP-GalNAcA biosynthesis, UDP-GlcNAc => UDP-GalNAcA (module M01036, partly present)
Step 1: UDP-N-acetyl-alpha-D-glucosamine => UDP-N-acetyl-2-amino-2-deoxy-D-glucuronate. UDP-N-acetyl-alpha-D-glucosamine + 2 NAD+ + H2O <=> UDP-N-acetyl-2-amino-2-deoxy-D-glucuronate + 2 NADH + 2 H+ (R00421, EC 1.1.1.136). Catalysed by UDP-N-acetyl-D-glucosamine/UDP-N-acetyl-D-galactosamine dehydrogenase: G9X62_05545.
Step 2: UDP-N-acetyl-2-amino-2-deoxy-D-glucuronate <=> UDP-N-acetyl-D-galactosaminuronic acid. Reaction R08706. No gene is listed for this step.
Step 3: From the substrate of step 1: UDP-N-acetyl-alpha-D-glucosamine <=> UDP-N-acetyl-D-galactosamine. Reaction R00418. No gene is listed for this step.
Step 4: UDP-N-acetyl-D-galactosamine => UDP-N-acetyl-D-galactosaminuronic acid. UDP-N-acetyl-D-galactosamine + 2 NAD+ + H2O <=> UDP-N-acetyl-D-galactosaminuronic acid + 2 NADH + 2 H+ (R06894, EC 1.1.1.-). Catalysed by UDP-N-acetyl-D-glucosamine/UDP-N-acetyl-D-galactosamine dehydrogenase: G9X62_05545.

Further reactions
- Sedoheptulose 7-phosphate <=> D-glycero-alpha-D-manno-Heptose 7-phosphate (R09769, EC 5.3.1.28). Catalysed by D-sedoheptulose 7-phosphate isomerase: lpcA, G9X62_06375.
- UDP-glucose => UDP-glucuronate. UDP-glucose + H2O + 2 NAD+ <=> UDP-glucuronate + 2 NADH + 2 H+ (R00286, EC 1.1.1.22). Catalysed by UDPglucose 6-dehydrogenase: G9X62_06380, G9X62_09180.
- myo-Inositol => D-Glucuronate. myo-Inositol + Oxygen <=> D-Glucuronate + H2O (R01184, EC 1.13.99.1). Catalysed by inositol oxygenase: G9X62_02065.
- UDP-N-acetyl-alpha-D-glucosamine <=> UDP-N-acetyl-D-mannosamine (R00420, EC 5.1.3.14). Catalysed by UDP-N-acetylglucosamine 2-epimerase (non-hydrolysing): wecB (G9X62_02580).
- UDP-glucose <=> UDP-alpha-D-galactose (R00291, EC 5.1.3.2). Catalysed by UDP-glucose 4-epimerase: galE (G9X62_09485).
- alpha-D-Glucose 6-phosphate <=> D-Fructose 6-phosphate (R13199, EC 5.3.1.9). Catalysed by glucose-6-phosphate isomerase: pgi (G9X62_10665).
- D-Fructose => D-Fructose 6-phosphate. ATP + D-Fructose <=> ADP + D-Fructose 6-phosphate (R00760, EC 2.7.1.4). Catalysed by fructokinase: G9X62_00810, G9X62_08215.

Modules complete in this genome
- CMP-KDO biosynthesis, ribulose-5P => CMP-KDO (M00063)
- ADP-LDmanHep biosynthesis, sedoheptulose-7P => ADP-LDmanHep (M00064)
- dTDP-L-Rha biosynthesis, Glc-1P => dTDP-L-Rha (M00793)
- GDP-L-Fuc biosynthesis, GDP-Man => GDP-L-Fuc (M01016)
